Cardiolipin Biosynthesis CL(i-12:0/i-17:0/18:2(9Z,11Z)/23:0) (PW473128)

Organism: Homo sapiens
Category: Metabolic

Description:
Cardiolipin (CL) is an important component of the inner mitochondrial membrane where it constitutes about 20% of the total lipid composition. It is essential for the optimal function of numerous enzymes that are involved in mitochondrial energy metabolism (Wikipedia). Cardiolipin biosynthesis occurs mainly in the mitochondria, but there also exists an alternative synthesis route for CDP-diacylglycerol that takes place in the endoplasmic reticulum. This second route may supplement this pathway. All membrane-localized enzymes are coloured dark green in the image. First, dihydroxyacetone phosphate (or glycerone phosphate) from glycolysis is used by the cytosolic enzyme glycerol-3-phosphate dehydrogenase [NAD(+)] to synthesize sn-glycerol 3-phosphate. Second, the mitochondrial outer membrane enzyme glycerol-3-phosphate acyltransferase esterifies an acyl-group to the sn-1 position of sn-glycerol 3-phosphate to form 1-acyl-sn-glycerol 3-phosphate (lysophosphatidic acid or LPA). Third, the enzyme 1-acyl-sn-glycerol-3-phosphate acyltransferase converts LPA into phosphatidic acid (PA or 1,2-diacyl-sn-glycerol 3-phosphate) by esterifying an acyl-group to the sn-2 position of the glycerol backbone. PA is then transferred to the inner mitochondrial membrane to continue cardiolipin synthesis. Fourth, magnesium-dependent phosphatidate cytidylyltransferase catalyzes the conversion of PA into CDP-diacylglycerol. Fifth, CDP-diacylglycerol--glycerol-3-phosphate 3-phosphatidyltransferase synthesizes phosphatidylglycerophosphate (PGP). Sixth, phosphatidylglycerophosphatase and protein-tyrosine phosphatase dephosphorylates PGP to form phosphatidylglycerol (PG). Last, cardiolipin synthase catalyzes the synthesis of cardiolipin by transferring a phosphatidyl group from a second CDP-diacylglycerol to PG. It requires a divalent metal cation cofactor.

Reactions among these elements:
1. Dihydroxyacetone phosphate + NADH => Glycerol 3-phosphate + NAD; enzyme: Glycerol-3-phosphate dehydrogenase [NAD(+)], cytoplasmic (GPD1)
2. Isododecanoyl-CoA + Glycerol 3-phosphate => Coenzyme A + LysoPA(i-12:0/0:0); enzyme: Glycerol-3-phosphate acyltransferase (GPAM)
3. LysoPA(i-12:0/0:0) + Isoheptadecanoyl-CoA => PA(i-12:0/i-17:0) + Coenzyme A; enzyme: 1-Acyl-sn-glycerol-3-phosphate acyltransferase epsilon (AGPAT5)
4. Cytidine triphosphate + PA(i-12:0/i-17:0) => Pyrophosphate + CDP-DG(i-12:0/i-17:0); enzyme: Phosphatidate cytidylyltransferase 2 (CDS2)
5. CDP-DG(i-12:0/i-17:0) + Glycerol 3-phosphate => PGP(i-12:0/i-17:0) + Cytidine monophosphate; enzyme: CDP-diacylglycerol--glycerol-3-phosphate 3-phosphatidyltransferase, mitochondrial (PGS1)

Proteins:
Glycerol-3-phosphate dehydrogenase [NAD(+)], cytoplasmic (GPD1, P21695); 1-Acyl-sn-glycerol-3-phosphate acyltransferase epsilon (AGPAT5, Q9NUQ2); Phosphatidate cytidylyltransferase 2 (CDS2, O95674); CDP-diacylglycerol--glycerol-3-phosphate 3-phosphatidyltransferase, mitochondrial (PGS1, Q32NB8); Phosphatidylglycerophosphatase and protein-tyrosine phosphatase 1 (PTPMT1, Q8WUK0); Cardiolipin synthase (CRLS1, Q9UJA2); Glycerol-3-phosphate acyltransferase

Genes in the diagram:
GPAM

Metabolites:
CDP-DG(i-12:0/i-17:0); Coenzyme A; Cytidine monophosphate; Cytidine triphosphate; Dihydroxyacetone phosphate; Glycerol 3-phosphate; Hydrogen Ion; Isododecanoyl-CoA; Isoheptadecanoyl-CoA; LysoPA(i-12:0/0:0); NAD; NADH; PA(i-12:0/i-17:0); PG(16:0/16:0); PGP(i-12:0/i-17:0); Phosphate; Pyrophosphate; Water

References:
PMID 16678169, PMID 21173190, PMID 22409430, PMID 16460752